Geraniol degradation in Salmonella enterica subsp enterica serovar Agona str 50 E 08
Subsystem of AGORA2 Salmonella enterica subsp enterica serovar Agona str 50 E 08, a genome-scale metabolic model of Salmonella enterica subsp enterica serovar Agona str 50 E 08, version 2.01. It holds 4 reactions and 9 genes.

- Geranyl diphosphate + Water <=> (3R)-Linalool + Diphosphate in the cytosol. geranyl-diphosphate diphosphate-lyase [(3R)-linalool-forming], encoded by SA50_RS22515 or WP_000424187.1.
- Water + Nicotinamide adenine dinucleotide + trans-Citral <=> Geranic acid + 2 proton + Nicotinamide adenine dinucleotide - reduced in the cytosol. geranial:NAD+ oxidoreductase, encoded by WP_000799940.1 or WP_001289141.1 or SA50_RS07550.
- 3-Hydroxy-5-methylhex-4-enoyl-CoA + Nicotinamide adenine dinucleotide <=> 5-Methyl-3-oxo-4-hexenoyl-CoA + proton + Nicotinamide adenine dinucleotide - reduced in the cytosol. 3-hydroxy-5-methylhex-4-enoyl-CoA:NAD+ oxidoreductase, encoded by SA50_RS15895 or SA50_RS22835.
- 3-Hydroxy-3-(4-methylpent-3-en-1-yl)glutaryl-CoA <=> 7-Methyl-3-oxo-6-octenoyl-CoA + Acetate in the cytosol. 3-hydroxy-3-(4-methylpent-3-en-1-yl)glutaryl-CoA acetate-lyase, encoded by WP_001029668.1 or SA50_RS09060.